Lactobacillus reuteri JCM 1112 (Tjmoutinho/Lactobacillus): Exchange and demand reactions
Organism: Limosilactobacillus reuteri subsp. reuteri JCM 1112 = DSM 20016
80 reactions.

Boundary reactions, extracellular, both ways: H+; L-methionine R-oxide; Pb; Glycine; Salicin; Cd2+; GLUM; D-Fructose; H2O; L-Glutamate; Na+; Cu2+; L-Arabinose; D-Mannitol; GLCN; NH3; L-Arginine; Ornithine; Fe2+; Maltose; Glycerol; Phosphate; L-Methionine; Zn2+; D-Glucose; Sucrose; Dulcose; D-Serine; L-Serine; Xylose; D-Methionine; N-Acetyl-D-glucosamine; Ursin; XAN; Riboflavin; Sorbitol; D-Alanine; Galactose; Cytosine; Mg; L-Malate; D-Mannose; L-Lysine; fe3; Mn2+; Co2+; L-Methionine S-oxide; Cl-; 2-Oxoglutarate; Hg2+; TRHL; HYXN; BIOT; O2; Uracil; L-Glutamine; K+; Thiamin; CELB; CO2; Folate; 4-Hydroxybenzoate; L-Valine; L-Phenylalanine; Menaquinone 7; Sulfate; Heme; L-Isoleucine; L-Tyrosine; ocdca; L-Histidine; CoA; Ca2+; S-Ribosylhomocysteine; L-Tryptophan; Guanosine; Spermidine; NADP; L-Leucine.
Boundary reactions, cytosol, both ways: Biomass.